One subsystem of SRR9206330.asm1 (Gibbons-Lab/2021_microbiome_course_data), a genome-scale metabolic model of an organism or community that the file does not name: 4 reactions and 3 genes.
The model file names no subsystems; reactions are grouped by the subsystem or pathway that their identifiers have in BiGG, VMH, KEGG or MetaCyc, so a group may be only a fragment of its pathway.

- Isocitrate + NADP+ ⇌ H+ + NADPH + Oxalosuccinate in the cytosol. Isocitrate:NADP+ oxidoreductase (decarboxylating), encoded by k141_75_21.
- H+ + Oxalosuccinate → 2-Oxoglutarate + CO2 in the cytosol. Oxalosuccinate carboxy-lyase (2-oxoglutarate-forming), encoded by k141_75_21.
- ATP + Sedoheptulose 7-phosphate → ADP + Sedoheptulose 1,7-bisphosphate + H+ in the cytosol. Phosphofructokinase (s7p), encoded by k141_75_16.
- FAD + 2 H+ + Menaquinone 7 + Succinate → FADH2 + Fumarate + Menaquinol 7 in the cytosol. Succinate dehydrogenase dehydrogenase (menaquinone 8 as acceptor), encoded by k141_40_16.

Subsystem: Energy Production and Conversion